173.210 (emmamglass/PATHGENN): One carbon pool by folate
Organism: Leptospira interrogans
14 reactions and 12 genes.
The model file names no subsystems; reactions are grouped by the subsystem or pathway that their identifiers have in BiGG, VMH, KEGG or MetaCyc, so a group may be only a fragment of its pathway.
The model names genes by KEGG entries, such as eat:EAT1b_2867. These are probably homologs, not this organism's own genes.

reaction | equation | compartment | EC | gene rule | PMID
10-Formyltetrahydrofolate:L-methionyl-tRNA N-formyltransferase | 10-Formyltetrahydrofolate + L-Methionyl-tRNA ⇌ Tetrahydrofolate + N-Formylmethionyl-tRNA + H+ | cytosol | 2.1.2.9 | eat:EAT1b_2867 or lil:LA_2396 or plu:plu4830 or lil:LA_1596 | -
5,6,7,8-Tetrahydrofolate:Nadp+ Oxidoreductase | Folate + 2 NADPH + 2 H+ ⇌ 2 NADP + Tetrahydrofolate | cytosol | 1.5.1.3 | pmo:Pmob_0026 | -
5,6,7,8-tetrahydrofolate:NADP+ oxidoreductase | NADP + Tetrahydrofolate ⇌ NADPH + H+ + Dihydrofolate | cytosol | 1.5.1.3 | pmo:Pmob_0026 | -
Dihydrofolate:NAD+ oxidoreductase | NAD + Dihydrofolate ⇌ NADH + H+ + Folate | cytosol | 1.5.1.3 | pmo:Pmob_0026 | -
5,6,7,8-Tetrahydrofolate:NAD+ oxidoreductase | 2 NAD + Tetrahydrofolate ⇌ 2 NADH + 2 H+ + Folate | cytosol | 1.5.1.3 | pmo:Pmob_0026 | -
Dihydrofolate:NADP+ oxidoreductase | NADP + Dihydrofolate ⇌ NADPH + H+ + Folate | cytosol | 1.5.1.3 | pmo:Pmob_0026 | -
5,6,7,8-Tetrahydrofolate:NAD+ oxidoreductase | NADH + H+ + Dihydrofolate ⇌ NAD + Tetrahydrofolate | cytosol | 1.5.1.3 | pmo:Pmob_0026 | -
N2-Formyl-N1-(5-phospho-D-ribosyl)glycinamide formyltransferase | 2 H+ + Tetrahydrofolate + N-Formyl-GAR ⇌ GAR + H2O + 5-10-Methenyltetrahydrofolate | cytosol | 2.1.2.2 | lil:LA_2282 or lil:LA_4266 | -
Methenyltetrahydrofolate Cyclohydrolase | H+ + 10-Formyltetrahydrofolate ⇌ H2O + 5-10-Methenyltetrahydrofolate | cytosol | 3.5.4.9 | lil:LA_1865 | -
Methylenetetrahydrofolate Dehydrogenase (Nadp+) | NADPH + 5-10-Methenyltetrahydrofolate ⇌ NADP + 5-10-Methylenetetrahydrofolate | cytosol | 1.5.1.5 | lil:LA_1865 | -
5-Methyltetrahydrofolate:Nad+ Oxidoreductase | NADH + H+ + 5-10-Methylenetetrahydrofolate ⇌ 5-Methyltetrahydrofolate + NAD | cytosol | 1.5.1.20 | bbar:RHAL1_02630 or lis:LIL_20002 | -
5,10-methylenetetrahydrofolate reductase (FADH)-(NADP) | NADPH + H+ + 5-10-Methylenetetrahydrofolate ⇌ NADP + 5-Methyltetrahydrofolate | cytosol | 1.5.1.20 | bbar:RHAL1_02630 or lis:LIL_20002 | -
5-Formyltetrahydrofolate Cyclo-Ligase | 5-Formyltetrahydrofolate + ATP → 5-10-Methenyltetrahydrofolate + ADP + Phosphate | cytosol | 6.3.3.2 | lil:LA_1247 | -
RXN-6321 | H+ + 5-Formyltetrahydrofolate → H2O + 5-10-Methenyltetrahydrofolate | cytosol | 2.1.2.10 | lil:LA_0362 | -